NAD Metabolism in Catabacter hongkongensis HKU16
Subsystem of EMBL GEMs Catabacter hongkongensis HKU16, a genome-scale metabolic model of Catabacter hongkongensis HKU16. It holds 5 reactions and 4 genes.
The model file names no subsystems; reactions are grouped by the subsystem or pathway that their identifiers have in BiGG, VMH, KEGG or MetaCyc, so a group may be only a fragment of its pathway.

- H2O + NMN → Phosphate + N Ribosylnicotinamide C11H15N2O5 in the cytosol. Nicotinamide ribonucleotide phosphohydrolase (EC 3.1.3.5), encoded by WP_046442775.1 or WP_046444545.1 or WP_082103544.1.
- Phosphate + N Ribosylnicotinamide C11H15N2O5 ⇌ H+ + Nicotinamide + Alpha-D-Ribose 1-phosphate in the cytosol. Purine nucleoside phosphorylase (EC 2.4.2.1), encoded by WP_046444385.1.
- H+ + Nicotinate + Alpha-D-Ribose 1-phosphate → Phosphate + Nicotinate D-ribonucleoside in the cytosol. Nucleotide phosphatase (EC 2.4.2.1), encoded by WP_046444385.1.
- ATP + Nicotinate D-ribonucleoside → ADP + H+ + Nicotinate D-ribonucleotide in the cytosol. Nicotinate D-ribonucleotide synthase (ATP) (EC 2.7.1.173), encoded by WP_046442775.1 or WP_046444545.1.
- H2O + Nicotinate D-ribonucleotide → Phosphate + Nicotinate D-ribonucleoside in the cytosol. 5'-nucleotidase (EC 3.1.3.5), encoded by WP_082103544.1.

Genes: WP_046442775.1, WP_046444545.1, WP_082103544.1, WP_046444385.1